One subsystem of Path2Models BMID000000141026, a genome-scale metabolic model of Methylococcus capsulatus (strain ATCC 33009 / NCIMB 11132 / Bath): 11 reactions and 9 genes.
The model assigns no subsystems; reactions are grouped by the KEGG pathway of their KEGG reaction, so a group may be only a fragment of its pathway. Arrows are two-way because the pipeline did not curate directions.

1. alpha-D-Glucose 1-phosphate 1,6-phosphomutase, EC 5.4.2.10, 5.4.2.2, 5.4.2.5, 5.4.2.6, 5.4.2.8
   alpha-D-glucose 6-phosphate(2-) <-> alpha-D-glucose 1-phosphate(2-)  (intracellular)
   Genes: MCA_RS03015 [MCA0607] or MCA2782

2. UTP:alpha-D-glucose-1-phosphate uridylyltransferase, EC 2.7.7.9
   H(+) + diphosphate(3-) + UDP-D-glucose(2-) <-> H(+) + UTP (3-) + alpha-D-glucose 1-phosphate(2-)  (intracellular)
   Genes: galU [MCA2203]

3. UTP:D-Tagatose 6-phosphate 1-phosphotransferase, EC 2.7.1.11
   2 H(+) + D-tagatose 1,6-bisphosphate + UDP <-> UTP (3-) + D-tagatofuranose 6-phosphate(2-)  (intracellular)
   Genes: MCA_RS06170 [MCA1251]

4. ATP:D-tagatose-6-phosphate 1-phosphotransferase, EC 2.7.1.11, 2.7.1.144, 2.7.1.145, 2.7.1.56
   H(+) + D-tagatose 1,6-bisphosphate + ADP <-> ATP + D-tagatofuranose 6-phosphate(2-)  (intracellular)
   Genes: MCA_RS06170 [MCA1251]

5. CTP:D-Tagatose 6-phosphate 1-phosphotransferase, EC 2.7.1.11
   2 H(+) + D-tagatose 1,6-bisphosphate + CDP <-> CTP(3-) + D-tagatofuranose 6-phosphate(2-)  (intracellular)
   Genes: MCA_RS06170 [MCA1251]

6. ITP:D-Tagatose 6-phosphate 1-phosphotransferase, EC 2.7.1.11
   2 H(+) + D-tagatose 1,6-bisphosphate + IDP <-> ITP(3-) + D-tagatofuranose 6-phosphate(2-)  (intracellular)
   Genes: MCA_RS06170 [MCA1251]

7. ATP:alpha-D-glucose 6-phosphotransferase, EC 2.7.1.1, 2.7.1.2
   H(+) + alpha-D-glucose 6-phosphate(2-) + ADP <-> ATP + alpha-D-glucose  (intracellular)
   Genes: glk [MCA0561]

8. alpha-D-Glucose 6-phosphate phosphohydrolase, EC 3.1.3.9
   H2O + alpha-D-glucose 6-phosphate(2-) <-> phosphate + alpha-D-glucose  (intracellular)
   Genes: glk [MCA0561]

9. sucrose glucohydrolase, EC 3.2.1.10, 3.2.1.20, 3.2.1.26, 3.2.1.48
   sucrose + H2O <-> beta-D-fructofuranose + D-glucopyranose  (intracellular)
   Genes: MCA_RS04630 [MCA0942]

10. UDP-glucose 4-epimerase, EC 5.1.3.2
   UDP-D-glucose(2-) <-> UDP-alpha-D-galactose  (intracellular)
   Genes: MCA_RS03040 [MCA0612] or galE [MCA2451]

11. Galactan galactohydrolase, EC 3.2.1.23
   H2O + galactan <-> galactan + D-galactopyranose  (intracellular)
   Genes: MCA_RS04625 [MCA0941]

Subsystem: Galactose metabolism